A KEGG organism pathway
Organism: Chlamydia pecorum W73 (Prokaryotes > Bacteria > Chlamydiota > Chlamydia)
The steps and any description are KEGG's general ones. This genome's genes are matched to them by orthology.

## Genes
secY (CPE2_0114): preprotein translocase subunit SecY [K03076]
secE (CPE2_0663): preprotein translocase, SecE subunit [K03073]
secG (CPE2_0309): preprotein translocase, SecG subunit [K03075]
secD_secF (CPE2_0183): bifunctional preprotein translocase subunit SecD/SecF [K12257]
yajC (CPE2_0840): preprotein translocase, YajC subunit [K03210]
CPE2_0457: putative inner membrane protein [K03217]
secA (CPE2_0885): preprotein translocase, SecA subunit [K03070; EC 7.4.2.8]
ffh (CPE2_0624): signal recognition particle protein [K03106; EC 3.6.5.4]
ftsY (CPE2_0758): signal recognition particle-docking protein [K03110]
CPE2_0629: signal peptidase I [K03100; EC 3.4.21.89]
lspA (CPE2_0215): lipoprotein signal peptidase [K03101; EC 3.4.23.36]

The pathway described above: Protein export - Chlamydia pecorum W73
KEGG pathway cper03060
Class: Genetic Information Processing > Folding, sorting and degradation

The protein export is the active transport of proteins from the cytoplasm to the exterior of the cell, or to the periplasmic compartment in Gram-negative bacteria. The sec dependent pathway is the general protein export system that transports newly synthesized proteins into or across the cell membrane. The translocation channel is formed from a conserved trimeric membrane protein complex, called the Sec61/SecY complex. The twin-arginine translocation (Tat) pathway is another protein transport system that transports folded proteins in bacteria, archaea, and chloroplasts. Many Tat systems comprise three functionally different membrane proteins, TatA, TatB, and TatC, but TatA and TatE seem to have overlapping functions, with TatA having by far the more important role.
